# Microbial metabolism in diverse environments - Mycolicibacterium sp. HK-90 (part 1 of 3)
KEGG pathway myh01120
Organism: Mycolicibacterium sp. HK-90 (Prokaryotes > Bacteria > Actinomycetota > Mycolicibacterium)
Genes are placed on KEGG's reference pathway by orthology. The organism may not use every step.
Class: Pathway map

Pentose phosphate pathway (Pentose phosphate cycle) (module M00004, complete in this genome)
(1) beta-D-Glucose 6-phosphate <=> D-Glucono-1,5-lactone 6-phosphate. beta-D-Glucose 6-phosphate + NADP+ <=> D-Glucono-1,5-lactone 6-phosphate + NADPH + H+ (R02736, EC 1.1.1.363, 1.1.1.49). Catalysed by glucose-6-phosphate 1-dehydrogenase: zwf (QU592_14600). Alternatively: beta-D-Glucose 6-phosphate + NAD+ <=> D-Glucono-1,5-lactone 6-phosphate + NADH + H+ (R10907, EC 1.1.1.363). Catalysed by glucose-6-phosphate 1-dehydrogenase: zwf.
(2) D-Glucono-1,5-lactone 6-phosphate <=> 6-Phospho-D-gluconate. D-Glucono-1,5-lactone 6-phosphate + H2O <=> 6-Phospho-D-gluconate (R02035, EC 3.1.1.31). Catalysed by 6-phosphogluconolactonase: pgl (QU592_14590).
(3) 6-Phospho-D-gluconate <=> D-Ribulose 5-phosphate. 6-Phospho-D-gluconate + NADP+ <=> D-Ribulose 5-phosphate + CO2 + NADPH + H+ (R01528, EC 1.1.1.44). Catalysed by 6-phosphogluconate dehydrogenase: gnd (QU592_00015), gndA (QU592_17000). Alternatively: 6-Phospho-D-gluconate + NAD+ <=> D-Ribulose 5-phosphate + CO2 + NADH + H+ (R10221, EC 1.1.1.343). Catalysed by 6-phosphogluconate dehydrogenase: gnd, gndA.
(4) D-Ribulose 5-phosphate <=> D-Xylulose 5-phosphate (R01529, EC 5.1.3.1). Catalysed by ribulose-phosphate 3-epimerase: rpe (QU592_14425).
(5) From the product of step 3: D-Ribulose 5-phosphate <=> D-Ribose 5-phosphate. D-Ribose 5-phosphate <=> D-Ribulose 5-phosphate (R01056, EC 5.3.1.6). Catalysed by ribose 5-phosphate isomerase B: QU592_04235, QU592_20605.
(6) D-Ribose 5-phosphate + D-Xylulose 5-phosphate <=> Sedoheptulose 7-phosphate + D-Glyceraldehyde 3-phosphate. Sedoheptulose 7-phosphate + D-Glyceraldehyde 3-phosphate <=> D-Ribose 5-phosphate + D-Xylulose 5-phosphate (R01641, EC 2.2.1.1). Catalysed by transketolase: QU592_04260, QU592_04265, tkt (QU592_14610).
(7) Sedoheptulose 7-phosphate + D-Glyceraldehyde 3-phosphate <=> D-Erythrose 4-phosphate + D-Fructose 6-phosphate (R08575, EC 2.2.1.2). Catalysed by transaldolase: tal (QU592_14605).
(8) D-Erythrose 4-phosphate + D-Xylulose 5-phosphate <=> D-Fructose 6-phosphate + D-Glyceraldehyde 3-phosphate. D-Fructose 6-phosphate + D-Glyceraldehyde 3-phosphate <=> D-Erythrose 4-phosphate + D-Xylulose 5-phosphate (R01067, EC 2.2.1.1). Catalysed by transketolase: QU592_04260, QU592_04265, tkt.
(9) D-Fructose 6-phosphate <=> alpha-D-Glucose 6-phosphate. alpha-D-Glucose 6-phosphate <=> D-Fructose 6-phosphate (R13199, EC 5.3.1.9). Catalysed by glucose-6-phosphate isomerase: pgi (QU592_25085).
(10) alpha-D-Glucose 6-phosphate <=> beta-D-Glucose 6-phosphate (R02739, EC 5.3.1.9). Catalysed by glucose-6-phosphate isomerase: pgi.

Trans-cinnamate degradation, trans-cinnamate => acetyl-CoA (module M00545, complete in this genome)
(1) trans-Cinnamate <=> cis-3-(3-Carboxyethenyl)-3,5-cyclohexadiene-1,2-diol. trans-Cinnamate + Oxygen + NADH + H+ <=> cis-3-(3-Carboxyethenyl)-3,5-cyclohexadiene-1,2-diol + NAD+ (R06783, EC 1.14.12.19). Catalysed by 3-phenylpropionate/trans-cinnamate dioxygenase ferredoxin reductase component: QU592_07990, QU592_16865; 3-phenylpropionate/trans-cinnamate dioxygenase subunit alpha: QU592_08000; 3-phenylpropionate/trans-cinnamate dioxygenase ferredoxin component: QU592_07995.
(2) cis-3-(3-Carboxyethenyl)-3,5-cyclohexadiene-1,2-diol <=> trans-2,3-Dihydroxycinnamate. Reaction R06785. No gene is listed for this step.
(3) From the substrate of step 1: trans-Cinnamate => trans-3-Hydroxycinnamate. Reaction R06781. No gene is listed for this step.
(4) trans-3-Hydroxycinnamate <=> trans-2,3-Dihydroxycinnamate. trans-3-Hydroxycinnamate + Oxygen + NADH + H+ <=> trans-2,3-Dihydroxycinnamate + H2O + NAD+ (R06787, EC 1.14.13.127). Catalysed by 3-(3-hydroxy-phenyl)propionate hydroxylase: QU592_10145, QU592_21685.
(5) trans-2,3-Dihydroxycinnamate <=> 2-Hydroxy-6-ketononatrienedioate. trans-2,3-Dihydroxycinnamate + Oxygen <=> 2-Hydroxy-6-ketononatrienedioate (R06788, EC 1.13.11.16). Catalysed by 2,3-dihydroxyphenylpropionate 1,2-dioxygenase: QU592_21680.
(6) 2-Hydroxy-6-ketononatrienedioate <=> 2-Hydroxy-2,4-pentadienoate. 2-Hydroxy-6-ketononatrienedioate + H2O <=> 2-Hydroxy-2,4-pentadienoate + Fumarate (R06789, EC 3.7.1.14). Catalysed by 2-hydroxy-6-oxonona-2,4-dienedioate hydrolase: QU592_07980, QU592_21690.
(7) 2-Hydroxy-2,4-pentadienoate <=> 4-Hydroxy-2-oxopentanoate. 2-Hydroxy-2,4-pentadienoate + H2O <=> 4-Hydroxy-2-oxopentanoate (R02601, EC 4.2.1.80). Catalysed by 2-keto-4-pentenoate hydratase: QU592_08030, QU592_27115.
(8) 4-Hydroxy-2-oxopentanoate <=> Acetaldehyde. Acetaldehyde + Pyruvate <=> 4-Hydroxy-2-oxopentanoate (R00750, EC 4.1.3.39). Catalysed by 4-hydroxy 2-oxovalerate aldolase: dmpG (QU592_08040), dmpG (QU592_10130), dmpG (QU592_27105).
(9) Acetaldehyde <=> Acetyl-CoA. Acetaldehyde + CoA + NAD+ <=> Acetyl-CoA + NADH + H+ (R00228, EC 1.2.1.10). Catalysed by acetaldehyde dehydrogenase: QU592_08035, QU592_10135, QU592_27110.

Methylcitrate cycle (module M00982, complete in this genome)
(1) Oxaloacetate + Propanoyl-CoA <=> 2-Methylcitrate. 2-Methylcitrate + CoA <=> Propanoyl-CoA + Oxaloacetate + H2O (R00931, EC 2.3.3.5). Catalysed by 2-methylcitrate synthase: QU592_20845.
(2) 2-Methylcitrate <=> 2-Methyl-trans-aconitate. Reaction R11263. No gene is listed for this step.
(3) 2-Methyl-trans-aconitate <=> (Z)-But-2-ene-1,2,3-tricarboxylate. Reaction R11264. No gene is listed for this step.
* Alternative to steps 2-3: 2-Methylcitrate <=> (Z)-But-2-ene-1,2,3-tricarboxylate. 2-Methylcitrate <=> (Z)-But-2-ene-1,2,3-tricarboxylate + H2O (R04424, EC 4.2.1.79). Catalysed by 2-methylcitrate dehydratase: QU592_20855.
(4) (Z)-But-2-ene-1,2,3-tricarboxylate <=> (2S,3R)-3-Hydroxybutane-1,2,3-tricarboxylate. (2S,3R)-3-Hydroxybutane-1,2,3-tricarboxylate <=> (Z)-But-2-ene-1,2,3-tricarboxylate + H2O (R04425, EC 4.2.1.99). Catalysed by aconitate hydratase A / 2-methylisocitrate dehydratase: QU592_14735.
(5) (2S,3R)-3-Hydroxybutane-1,2,3-tricarboxylate <=> Succinate. (2S,3R)-3-Hydroxybutane-1,2,3-tricarboxylate <=> Pyruvate + Succinate (R00409, EC 4.1.3.30). Catalysed by isocitrate/methylisocitrate lyase: aceA (QU592_04780), aceA (QU592_17315); methylisocitrate lyase: prpB (QU592_20850).
(6) Succinate <=> Fumarate. Quinone + Succinate <=> Hydroquinone + Fumarate (R02164, EC 1.3.5.1). Catalysed by succinate dehydrogenase flavoprotein subunit: QU592_01725, sdhA (QU592_08375), QU592_23530; succinate dehydrogenase iron-sulfur subunit: QU592_01720, QU592_08370; succinate dehydrogenase cytochrome b subunit: sdhC (QU592_08385); succinate dehydrogenase membrane anchor subunit: QU592_08380; succinate dehydrogenase flavoprotein subunit: frdA (QU592_25505); succinate dehydrogenase iron-sulfur subunit: QU592_25510; succinate dehydrogenase subunit D: frdD (QU592_25520).
(7) Fumarate <=> (S)-Malate. (S)-Malate <=> Fumarate + H2O (R01082, EC 4.2.1.2). Catalysed by fumarate hydratase, class II: QU592_23685.
(8) (S)-Malate <=> Oxaloacetate. (S)-Malate + NAD+ <=> Oxaloacetate + NADH + H+ (R00342, EC 1.1.1.37). Catalysed by malate dehydrogenase: QU592_08835. Alternatively: (S)-Malate + Quinone <=> Oxaloacetate + Hydroquinone (R00361, EC 1.1.5.4). Catalysed by malate dehydrogenase (quinone): mqo (QU592_12195).

Ectoine biosynthesis, aspartate => ectoine (module M00033, complete in this genome)
(1) L-Aspartate <=> 4-Phospho-L-aspartate. ATP + L-Aspartate <=> ADP + 4-Phospho-L-aspartate (R00480, EC 2.7.2.4). Catalysed by aspartate kinase: QU592_28835.
(2) 4-Phospho-L-aspartate <=> L-Aspartate 4-semialdehyde. L-Aspartate 4-semialdehyde + Orthophosphate + NADP+ <=> 4-Phospho-L-aspartate + NADPH + H+ (R02291, EC 1.2.1.11). Catalysed by aspartate-semialdehyde dehydrogenase: QU592_28830.
(3) L-Aspartate 4-semialdehyde <=> L-2,4-Diaminobutanoate. L-Glutamate + L-Aspartate 4-semialdehyde <=> 2-Oxoglutarate + L-2,4-Diaminobutanoate (R06977, EC 2.6.1.76). Catalysed by diaminobutyrate-2-oxoglutarate transaminase: ectB (QU592_18160), QU592_27640.
(4) L-2,4-Diaminobutanoate <=> N(gamma)-Acetyldiaminobutyrate. L-2,4-Diaminobutanoate + Acetyl-CoA <=> N(gamma)-Acetyldiaminobutyrate + CoA (R06978, EC 2.3.1.178). Catalysed by L-2,4-diaminobutyric acid acetyltransferase: ectA (QU592_18165).
(5) N(gamma)-Acetyldiaminobutyrate <=> Ectoine. N(gamma)-Acetyldiaminobutyrate <=> H2O + Ectoine (R06979, EC 4.2.1.108). Catalysed by L-ectoine synthase: QU592_18155.

Assimilatory sulfate reduction, sulfate => H2S (module M00176, complete in this genome)
(1) Sulfate <=> Adenylyl sulfate. ATP + Sulfate <=> Diphosphate + Adenylyl sulfate (R00529, EC 2.7.7.4). Catalysed by bifunctional enzyme CysN/CysC: cysC (QU592_22315); sulfate adenylyltransferase subunit 2: cysD (QU592_22320).
(2) Adenylyl sulfate <=> 3'-Phosphoadenylyl sulfate. ATP + Adenylyl sulfate <=> ADP + 3'-Phosphoadenylyl sulfate (R00509, EC 2.7.1.25). Catalysed by bifunctional enzyme CysN/CysC: cysC.
(3) 3'-Phosphoadenylyl sulfate <=> Sulfite. Thioredoxin + 3'-Phosphoadenylyl sulfate <=> Thioredoxin disulfide + Sulfite + Adenosine 3',5'-bisphosphate (R02021, EC 1.8.4.8). Catalysed by phosphoadenosine phosphosulfate reductase: QU592_20015.
(4) Sulfite <=> Hydrogen sulfide. Hydrogen sulfide + 3 NADP+ + 3 H2O <=> Sulfite + 3 NADPH + 3 H+ (R00858, EC 1.8.1.2). Catalysed by sulfite reductase (NADPH) flavoprotein alpha-component: QU592_11445, QU592_18470, QU592_19625. Alternatively: Hydrogen sulfide + 6 Oxidized ferredoxin + 3 H2O <=> Sulfite + 6 Reduced ferredoxin + 6 H+ (R00859, EC 1.8.7.1). Catalysed by sulfite reductase (ferredoxin): QU592_20010.

Dissimilatory nitrate reduction, nitrate => ammonia (module M00530, complete in this genome)
(1) Nitrate <=> Nitrite. Nitrite + Acceptor + H2O <=> Nitrate + Reduced acceptor (R00798, EC 1.7.99.-). Catalysed by nitrate reductase / nitrite oxidoreductase, alpha subunit: QU592_23210, QU592_27245; nitrate reductase / nitrite oxidoreductase, beta subunit: narH (QU592_23205), narH (QU592_27250); nitrate reductase gamma subunit: narI (QU592_23195), narI (QU592_27260). Alternatively: Nitrate + Hydroquinone <=> Nitrite + Quinone + H2O (R09497, EC 1.7.5.1). Catalysed by nitrate reductase / nitrite oxidoreductase, alpha subunit: QU592_23210, QU592_27245; nitrate reductase / nitrite oxidoreductase, beta subunit: narH; nitrate reductase gamma subunit: narI.
(2) Nitrite <=> Ammonia. Ammonia + 3 NAD+ + 2 H2O <=> Nitrite + 3 NADH + 3 H+ (R00787, EC 1.7.1.15). Catalysed by nitrite reductase (NADH) large subunit: nirB (QU592_01760); nitrite reductase (NADH) small subunit: nirD (QU592_01765).

Phosphate acetyltransferase-acetate kinase pathway, acetyl-CoA => acetate (module M00579, complete in this genome)
(1) Acetyl-CoA <=> Acetyl phosphate. Acetyl-CoA + Orthophosphate <=> CoA + Acetyl phosphate (R00230, EC 2.3.1.8). Catalysed by phosphate acetyltransferase: pta (QU592_04130).
(2) Acetyl phosphate <=> Acetate. ATP + Acetate <=> ADP + Acetyl phosphate (R00315, EC 2.7.2.1). Catalysed by acetate kinase: QU592_04135.

Reductive citrate cycle (Arnon-Buchanan cycle) (module M00173, partly present)
(1) Acetyl-CoA <=> Pyruvate. 2 Reduced ferredoxin + Acetyl-CoA + CO2 + 2 H+ <=> 2 Oxidized ferredoxin + Pyruvate + CoA (R01196, EC 1.2.7.11). Catalysed by 2-oxoglutarate/2-oxoacid ferredoxin oxidoreductase subunit alpha: QU592_20395; 2-oxoglutarate/2-oxoacid ferredoxin oxidoreductase subunit beta: QU592_20390.
(2) Pyruvate <=> Phosphoenolpyruvate. Reaction R00199 or R00206. No gene is listed for this step.
(3) Phosphoenolpyruvate <=> Oxaloacetate. Orthophosphate + Oxaloacetate <=> H2O + Phosphoenolpyruvate + CO2 (R00345, EC 4.1.1.31). Catalysed by phosphoenolpyruvate carboxylase: ppc (QU592_14560).
* Alternative to steps 2-3: Pyruvate <=> Oxaloacetate. ATP + Pyruvate + HCO3- <=> ADP + Orthophosphate + Oxaloacetate (R00344, EC 6.4.1.1). Catalysed by pyruvate carboxylase: QU592_11340, QU592_20840.
(4) Oxaloacetate <=> (S)-Malate. Reaction R00342 (QU592_08835), as in step 8 of module M00982.
(5) (S)-Malate <=> Fumarate. Reaction R01082 (QU592_23685), as in step 7 of module M00982.
(6) Fumarate <=> Succinate. Reaction R02164 (QU592_01725, sdhA, QU592_23530, QU592_01720, QU592_08370, sdhC, QU592_08380, frdA, QU592_25510, frdD), as in step 6 of module M00982.
(7) Succinate <=> Succinyl-CoA. ATP + Succinate + CoA <=> ADP + Orthophosphate + Succinyl-CoA (R00405, EC 6.2.1.5). Catalysed by succinyl-CoA synthetase alpha subunit: sucD (QU592_24990); succinyl-CoA synthetase beta subunit: sucC (QU592_24995).
(8) Succinyl-CoA <=> 2-Oxoglutarate. 2 Reduced ferredoxin + Succinyl-CoA + CO2 + 2 H+ <=> 2 Oxidized ferredoxin + 2-Oxoglutarate + CoA (R01197, EC 1.2.7.11, 1.2.7.3). Catalysed by 2-oxoglutarate/2-oxoacid ferredoxin oxidoreductase subunit alpha: QU592_20395; 2-oxoglutarate/2-oxoacid ferredoxin oxidoreductase subunit beta: QU592_20390.
(9) 2-Oxoglutarate <=> Isocitrate. Isocitrate + NADP+ <=> 2-Oxoglutarate + CO2 + NADPH + H+ (R00267, EC 1.1.1.42). Catalysed by isocitrate dehydrogenase: QU592_08185.
(10) Isocitrate <=> cis-Aconitate. Isocitrate <=> cis-Aconitate + H2O (R01900, EC 4.2.1.3). Catalysed by aconitate hydratase A / 2-methylisocitrate dehydratase: QU592_14735.
(11) cis-Aconitate <=> Citrate. Citrate <=> cis-Aconitate + H2O (R01325, EC 4.2.1.3). Catalysed by aconitate hydratase A / 2-methylisocitrate dehydratase: QU592_14735.
(12) Citrate <=> (3S)-Citryl-CoA. Reaction R01322. No gene is listed for this step.
(13) (3S)-Citryl-CoA <=> Oxaloacetate + Acetyl-CoA. Reaction R00354. No gene is listed for this step.

Reductive pentose phosphate cycle (Calvin cycle) (module M00165, partly present)
(1) CO2 + D-Ribulose 1,5-bisphosphate <=> 3-Phospho-D-glycerate. Reaction R00024. No gene is listed for this step.
(2) 3-Phospho-D-glycerate <=> 3-Phospho-D-glyceroyl phosphate. ATP + 3-Phospho-D-glycerate <=> ADP + 3-Phospho-D-glyceroyl phosphate (R01512, EC 2.7.2.3). Catalysed by phosphoglycerate kinase: QU592_14535.
(3) 3-Phospho-D-glyceroyl phosphate <=> D-Glyceraldehyde 3-phosphate. D-Glyceraldehyde 3-phosphate + Orthophosphate + NAD+ <=> 3-Phospho-D-glyceroyl phosphate + NADH + H+ (R01061, EC 1.2.1.12). Catalysed by glyceraldehyde 3-phosphate dehydrogenase (phosphorylating): QU592_02115, gap (QU592_14530).
(4) D-Glyceraldehyde 3-phosphate <=> Glycerone phosphate (R01015, EC 5.3.1.1). Catalysed by triosephosphate isomerase (TIM): tpiA (QU592_14540).
(5) D-Glyceraldehyde 3-phosphate + Glycerone phosphate <=> D-Fructose 1,6-bisphosphate. D-Fructose 1,6-bisphosphate <=> Glycerone phosphate + D-Glyceraldehyde 3-phosphate (R01068, EC 4.1.2.13). Catalysed by fructose-bisphosphate aldolase, class I: QU592_16460; fructose-bisphosphate aldolase, class II: fbaA (QU592_03940).
(6) D-Fructose 1,6-bisphosphate <=> D-Fructose 6-phosphate. D-Fructose 1,6-bisphosphate + H2O <=> D-Fructose 6-phosphate + Orthophosphate (R00762, EC 3.1.3.11). Catalysed by fructose-1,6-bisphosphatase II: glpX (QU592_23680).
(7) D-Fructose 6-phosphate + D-Glyceraldehyde 3-phosphate <=> D-Erythrose 4-phosphate + D-Xylulose 5-phosphate. Reaction R01067 (QU592_04260, QU592_04265, tkt), as in step 8 of module M00004.
(8) D-Erythrose 4-phosphate + Glycerone phosphate <=> Sedoheptulose 1,7-bisphosphate. Sedoheptulose 1,7-bisphosphate <=> Glycerone phosphate + D-Erythrose 4-phosphate (R01829, EC 4.1.2.13). Catalysed by fructose-bisphosphate aldolase, class I: QU592_16460; fructose-bisphosphate aldolase, class II: fbaA.
(9) From the product of step 7: D-Erythrose 4-phosphate + D-Fructose 6-phosphate <=> Sedoheptulose 7-phosphate + D-Glyceraldehyde 3-phosphate. Reaction R08575 (tal), as in step 7 of module M00004.
(10) From the product of step 8: Sedoheptulose 1,7-bisphosphate <=> Sedoheptulose 7-phosphate. Reaction R01845. No gene is listed for this step.
(11) Sedoheptulose 7-phosphate + D-Glyceraldehyde 3-phosphate <=> D-Ribose 5-phosphate + D-Xylulose 5-phosphate. Reaction R01641 (QU592_04260, QU592_04265, tkt), as in step 6 of module M00004.
(12) D-Ribose 5-phosphate <=> D-Ribulose 5-phosphate. Reaction R01056 (QU592_04235, QU592_20605), as in step 5 of module M00004.
(13) From the product of step 11: D-Xylulose 5-phosphate <=> D-Ribulose 5-phosphate. Reaction R01529 (rpe), as in step 4 of module M00004.
(14) D-Ribulose 5-phosphate <=> D-Ribulose 1,5-bisphosphate. Reaction R01523. No gene is listed for this step.

F420 biosynthesis, archaea (module M00378, partly present)
(1) 5-Amino-6-(1-D-ribitylamino)uracil <=> 5-Amino-5-(4-hydroxybenzyl)-6-(D-ribitylimino)-5,6-dihydrouracil. 5-Amino-6-(1-D-ribitylamino)uracil + L-Tyrosine + S-Adenosyl-L-methionine <=> 5-Amino-5-(4-hydroxybenzyl)-6-(D-ribitylimino)-5,6-dihydrouracil + Iminoglycine + L-Methionine + 5'-Deoxyadenosine (R12161, EC 2.5.1.147). Catalysed by FO synthase: QU592_23110.
(2) 5-Amino-5-(4-hydroxybenzyl)-6-(D-ribitylimino)-5,6-dihydrouracil <=> 7,8-Didemethyl-8-hydroxy-5-deazariboflavin. 5-Amino-5-(4-hydroxybenzyl)-6-(D-ribitylimino)-5,6-dihydrouracil + S-Adenosyl-L-methionine <=> 7,8-Didemethyl-8-hydroxy-5-deazariboflavin + Ammonia + L-Methionine + 5'-Deoxyadenosine (R12162, EC 4.3.1.32). Catalysed by FO synthase: QU592_23110.
(3) New starting compound: (2S)-2-Phospholactate <=> (2S)-Lactyl-2-diphospho-5'-guanosine. (2S)-2-Phospholactate + GTP <=> (2S)-Lactyl-2-diphospho-5'-guanosine + Diphosphate (R09397, EC 2.7.7.68). Catalysed by 2-phospho-L-lactate/phosphoenolpyruvate guanylyltransferase: cofC (QU592_11245).
(4) (2S)-Lactyl-2-diphospho-5'-guanosine + 7,8-Didemethyl-8-hydroxy-5-deazariboflavin <=> Coenzyme F420-0. 7,8-Didemethyl-8-hydroxy-5-deazariboflavin + (2S)-Lactyl-2-diphospho-5'-guanosine <=> Coenzyme F420-0 + GMP (R09398, EC 2.7.8.28). Catalysed by LPPG:FO 2-phospho-L-lactate transferase: cofD (QU592_08980).
(5) Coenzyme F420-0 <=> Coenzyme F420-1. Coenzyme F420-0 + GTP + L-Glutamate <=> Coenzyme F420-1 + GDP + Orthophosphate (R09399, EC 6.3.2.31). Catalysed by dehydro coenzyme F420 reductase / coenzyme F420-0:L-glutamate ligase / coenzyme F420-1:gamma-L-glutamate ligase: QU592_08975.
(6) Coenzyme F420-1 <=> Coenzyme F420. Coenzyme F420-1 + GTP + L-Glutamate <=> Coenzyme F420 + GDP + Orthophosphate (R09400, EC 6.3.2.34). Catalysed by dehydro coenzyme F420 reductase / coenzyme F420-0:L-glutamate ligase / coenzyme F420-1:gamma-L-glutamate ligase: QU592_08975.

Semi-phosphorylative Entner-Doudoroff pathway, gluconate => glycerate-3P (module M00308, partly present)
(1) D-Gluconic acid <=> 2-Dehydro-3-deoxy-D-gluconate. Reaction R01538. No gene is listed for this step.
(2) 2-Dehydro-3-deoxy-D-gluconate <=> 2-Dehydro-3-deoxy-6-phospho-D-gluconate. ATP + 2-Dehydro-3-deoxy-D-gluconate <=> ADP + 2-Dehydro-3-deoxy-6-phospho-D-gluconate (R01541, EC 2.7.1.45). Catalysed by 2-dehydro-3-deoxygluconokinase: QU592_17695.
(3) 2-Dehydro-3-deoxy-6-phospho-D-gluconate <=> D-Glyceraldehyde 3-phosphate + Pyruvate (R05605, EC 4.1.2.14). Catalysed by 2-dehydro-3-deoxyphosphogluconate aldolase / (4S)-4-hydroxy-2-oxoglutarate aldolase: QU592_17710.
(4) D-Glyceraldehyde 3-phosphate <=> 3-Phospho-D-glyceroyl phosphate. Reaction R01061 (QU592_02115, gap), as in step 3 of module M00165.
(5) 3-Phospho-D-glyceroyl phosphate <=> 3-Phospho-D-glycerate. Reaction R01512 (QU592_14535), as in step 2 of module M00165.

Further reactions
* Acetyl-CoA <=> Malonyl-CoA. ATP + Acetyl-CoA + HCO3- <=> ADP + Orthophosphate + Malonyl-CoA (R00742, EC 6.4.1.2). Catalysed by acetyl-CoA carboxylase biotin carboxyl carrier protein: QU592_09270; acetyl-CoA/propionyl-CoA/long-chain acyl-CoA carboxylase, biotin carboxylase, biotin carboxyl carrier protein: QU592_08845; acetyl-CoA/propionyl-CoA carboxylase carboxyl transferase subunit: QU592_19280.
* 3-Hydroxypropionyl-CoA <=> Propenoyl-CoA. 3-Hydroxypropionyl-CoA <=> Propenoyl-CoA + H2O (R03045, EC 4.2.1.17). Catalysed by enoyl-CoA hydratase: QU592_10870, QU592_14715, QU592_20995, QU592_23870; 3-hydroxyacyl-CoA dehydrogenase / enoyl-CoA hydratase / 3-hydroxybutyryl-CoA epimerase: QU592_26075.
* Propenoyl-CoA <=> Propanoyl-CoA. Propanoyl-CoA + NADP+ <=> Propenoyl-CoA + NADPH + H+ (R00919, EC 1.3.1.-). Catalysed by acrylyl-CoA reductase (NADPH): QU592_01965.
* Propanoyl-CoA <=> (S)-Methylmalonyl-CoA. ATP + Propanoyl-CoA + HCO3- <=> ADP + Orthophosphate + (S)-Methylmalonyl-CoA (R01859, EC 6.4.1.3). Catalysed by acetyl-CoA/propionyl-CoA/long-chain acyl-CoA carboxylase, biotin carboxylase, biotin carboxyl carrier protein: QU592_08845; acetyl-CoA/propionyl-CoA carboxylase carboxyl transferase subunit: QU592_19280; propionyl-CoA/long-chain acyl-CoA carboxylase carboxyl transferase subunit: QU592_08880; acyl-CoA carboxylase epsilon subunit: QU592_08875.
* (S)-Methylmalonyl-CoA <=> (R)-Methylmalonyl-CoA. (R)-Methylmalonyl-CoA <=> (S)-Methylmalonyl-CoA (R02765, EC 5.1.99.1). Catalysed by methylmalonyl-CoA/ethylmalonyl-CoA epimerase: mce (QU592_22015).
* (R)-Methylmalonyl-CoA <=> Succinyl-CoA (R00833, EC 5.4.99.2). Catalysed by methylmalonyl-CoA mutase: mutA (QU592_14815), scpA (QU592_14820); methylmalonyl-CoA mutase, N-terminal domain: QU592_21765; methylmalonyl-CoA mutase, C-terminal domain: QU592_21760.
* 2-Methylfumaryl-CoA <=> 3-Methylfumaryl-CoA (R09283, EC 5.4.1.3). Catalysed by 2-methylfumaryl-CoA isomerase: QU592_11650.
* Crotonoyl-CoA <=> (S)-3-Hydroxybutanoyl-CoA. (S)-3-Hydroxybutanoyl-CoA <=> Crotonoyl-CoA + H2O (R03026, EC 4.2.1.17). Catalysed by enoyl-CoA hydratase: QU592_10870, QU592_14715, QU592_20995, QU592_23870; 3-hydroxyacyl-CoA dehydrogenase / enoyl-CoA hydratase / 3-hydroxybutyryl-CoA epimerase: QU592_26075.
* (S)-3-Hydroxybutanoyl-CoA <=> Acetoacetyl-CoA. (S)-3-Hydroxybutanoyl-CoA + NAD+ <=> Acetoacetyl-CoA + NADH + H+ (R01975, EC 1.1.1.35). Catalysed by 3-hydroxyacyl-CoA dehydrogenase / enoyl-CoA hydratase / 3-hydroxybutyryl-CoA epimerase: QU592_26075.
* Acetoacetyl-CoA <=> Acetyl-CoA. 2 Acetyl-CoA <=> CoA + Acetoacetyl-CoA (R00238, EC 2.3.1.16, 2.3.1.9). Catalysed by acetyl-CoA C-acetyltransferase: QU592_01600, QU592_02285, QU592_10250, QU592_10320, QU592_16880, QU592_21710, QU592_22010, QU592_23850, QU592_24960, QU592_25375, QU592_26080, QU592_26910; acetyl-CoA acyltransferase: QU592_14010, QU592_21515, QU592_23440, QU592_23930, QU592_27170, QU592_27265.
* 2-Hydroxymuconate <=> gamma-Oxalocrotonate (R03966, EC 5.3.2.6). Catalysed by 4-oxalocrotonate tautomerase: QU592_02395, QU592_28970.
* gamma-Oxalocrotonate <=> 2-Hydroxy-2,4-pentadienoate. gamma-Oxalocrotonate <=> 2-Hydroxy-2,4-pentadienoate + CO2 (R02602, EC 4.1.1.77). Catalysed by 2-oxo-3-hexenedioate decarboxylase: QU592_07965, QU592_08045.
* 2-Hydroxy-5-methyl-cis,cis-muconate <=> 2-Oxo-5-methyl-cis-muconate (R05389, EC 5.3.2.6). Catalysed by 4-oxalocrotonate tautomerase: QU592_02395, QU592_28970.
* 2-Oxo-5-methyl-cis-muconate <=> 2-Hydroxy-cis-hex-2,4-dienoate. 2-Oxo-5-methyl-cis-muconate <=> 2-Hydroxy-cis-hex-2,4-dienoate + CO2 (R05374, EC 4.1.1.77). Catalysed by 2-oxo-3-hexenedioate decarboxylase: QU592_07965, QU592_08045.
* (2S)-Ethylmalonyl-CoA <=> (2R)-Ethylmalonyl-CoA (R09979, EC 5.1.99.1). Catalysed by methylmalonyl-CoA/ethylmalonyl-CoA epimerase: mce.
* Oxaloacetate + Acetyl-CoA <=> Citrate. Citrate + CoA <=> Acetyl-CoA + H2O + Oxaloacetate (R00351, EC 2.3.3.1, 2.3.3.5). Catalysed by citrate synthase: QU592_25770, QU592_25790; 2-methylcitrate synthase: QU592_20845.
* Isocitrate <=> Oxalosuccinate. Isocitrate + NADP+ <=> Oxalosuccinate + NADPH + H+ (R01899, EC 1.1.1.42). Catalysed by isocitrate dehydrogenase: QU592_08185.
* Oxalosuccinate <=> 2-Oxoglutarate. Oxalosuccinate <=> 2-Oxoglutarate + CO2 (R00268, EC 1.1.1.42). Catalysed by isocitrate dehydrogenase: QU592_08185.
* 2-Oxoglutarate <=> L-Glutamate. L-Glutamate + NADP+ + H2O <=> 2-Oxoglutarate + Ammonia + NADPH + H+ (R00248, EC 1.4.1.13, 1.4.1.4). Catalysed by glutamate dehydrogenase (NADP+): gdhA (QU592_24555); glutamate synthase (NADPH) large chain: gltB (QU592_15275), QU592_19620, gltB (QU592_29975); glutamate synthase (NADPH) small chain: QU592_15280, QU592_29970.
* 5-Aminopentanoate <=> 5-Oxopentanoate. 5-Aminopentanoate + 2-Oxoglutarate <=> 5-Oxopentanoate + L-Glutamate (R02274, EC 2.6.1.48). Catalysed by 4-aminobutyrate aminotransferase / (S)-3-amino-2-methylpropionate transaminase / 5-aminovalerate transaminase: gabT (QU592_03135), gabT (QU592_07380), gabT (QU592_13745).
* 5-Oxopentanoate <=> Glutarate. 5-Oxopentanoate + NAD+ + H2O <=> Glutarate + NADH + H+ (R02401, EC 1.2.1.20). Catalysed by succinate-semialdehyde dehydrogenase / glutarate-semialdehyde dehydrogenase: QU592_02415, QU592_03140, QU592_07330, QU592_25080, QU592_26855, QU592_29925.
* Glutaryl-CoA <=> Crotonoyl-CoA. Glutaryl-CoA + Electron-transferring flavoprotein <=> Crotonoyl-CoA + Reduced electron-transferring flavoprotein + CO2 (R02488, EC 1.3.8.6). Catalysed by glutaryl-CoA dehydrogenase: QU592_07385, QU592_09520, QU592_11640.
* L-2-Aminoadipate 6-semialdehyde <=> L-2-Aminoadipate (R13037). Catalysed by L-aminoadipate-semialdehyde dehydrogenase: QU592_08665.
* Glycine <=> L-Serine. 5,10-Methylenetetrahydrofolate + Glycine + H2O <=> Tetrahydrofolate + L-Serine (R00945, EC 2.1.2.1). Catalysed by glycine hydroxymethyltransferase: glyA (QU592_16795), QU592_23730.
* D-Glycerate <=> 2-Phospho-D-glycerate. D-Glycerate + ATP <=> 2-Phospho-D-glycerate + ADP (R08572, EC 2.7.1.165). Catalysed by glycerate 2-kinase: QU592_05475, QU592_11855.
* 2-Phospho-D-glycerate <=> Phosphoenolpyruvate. 2-Phospho-D-glycerate <=> Phosphoenolpyruvate + H2O (R00658, EC 4.2.1.11). Catalysed by enolase 1/2/3: eno (QU592_24345).
* 4-Methylbenzyl alcohol <=> p-Tolualdehyde. 4-Methylbenzyl alcohol + NAD+ <=> p-Tolualdehyde + NADH + H+ (R05282, EC 1.1.1.90). Catalysed by aryl-alcohol dehydrogenase: QU592_09540.
* 2-Methylbenzyl alcohol <=> 2-Methylbenzaldehyde. 2-Methylbenzyl alcohol + NAD+ <=> 2-Methylbenzaldehyde + NADH + H+ (R05348, EC 1.1.1.90). Catalysed by aryl-alcohol dehydrogenase: QU592_09540.
* 3-Methylbenzyl alcohol <=> 3-Methylbenzaldehyde. 3-Methylbenzyl alcohol + NAD+ <=> 3-Methylbenzaldehyde + NADH + H+ (R05347, EC 1.1.1.90). Catalysed by aryl-alcohol dehydrogenase: QU592_09540.
* 2-(1,2-Epoxy-1,2-dihydrophenyl)acetyl-CoA <=> 2-Oxepin-2(3H)-ylideneacetyl-CoA (R09837, EC 5.3.3.18). Catalysed by 2-(1,2-epoxy-1,2-dihydrophenyl)acetyl-CoA isomerase: QU592_09200, QU592_10305, QU592_18930.
* 3-Oxo-5,6-dehydrosuberyl-CoA <=> 5-Carboxy-2-pentenoyl-CoA. 3-Oxo-5,6-dehydrosuberyl-CoA + CoA <=> 5-Carboxy-2-pentenoyl-CoA + Acetyl-CoA (R09839, EC 2.3.1.223). Catalysed by 2-(1,2-epoxy-1,2-dihydrophenyl)acetyl-CoA isomerase: QU592_09200, QU592_10305, QU592_18930.
* 5-Carboxy-2-pentenoyl-CoA <=> (3S)-3-Hydroxyadipyl-CoA. 5-Carboxy-2-pentenoyl-CoA + H2O <=> (3S)-3-Hydroxyadipyl-CoA (R06942, EC 4.2.1.17). Catalysed by enoyl-CoA hydratase: QU592_10870, QU592_14715, QU592_20995, QU592_23870; 3-hydroxyacyl-CoA dehydrogenase / enoyl-CoA hydratase / 3-hydroxybutyryl-CoA epimerase: QU592_26075.
